Sulfur relay system - Azoarcus sp. CIB
KEGG pathway azi04122
Organism: Azoarcus sp. CIB (Prokaryotes > Bacteria > Betaproteobacteria > Azoarcus)
Derived from the reference map by orthology, which does not show that the pathway is active here.
Class: Genetic Information Processing > Folding, sorting and degradation

Ubiquitin and ubiquitin-like proteins (Ubls) are signalling messengers that control many cellular functions, such as cell proliferation, apoptosis, and DNA repair. It is suggested that Ub-protein modification evolved from prokaryotic sulfurtransfer systems. Molybdenum cofactor (Moco) and thiamin are sulfur-containing cofactors whose biosynthesis includes a key sulfur transfer step that uses unique sulfur carrier proteins, MoaD and ThiS. Ubiquitin, MoaD, and ThiS are all structurally related proteins whose C-termini are activated through adenylation by homologous E1-like enzymes. s2T biosynthesis may share similar chemistry with Moco and thiamin synthesis. In Saccharomyces cerevisiae, Urm1 and Uba4 function as part of a ubl protein conjugation system, though they have sequence homology to bacterial sulfur-transfer enzymes and the ability to function in sulfur transfer.

Interactions and regulation (reference wiring, genes placed by orthology):
- AzCIB_2771 [iscS]/AzCIB_2772 [iscS] activates AzCIB_3300 [TST].
- AzCIB_2771 [iscS]/AzCIB_2772 [iscS] activates AzCIB_1111 [tusA].
- AzCIB_1856 [moaD]/AzCIB_4510 [moaD]/AzCIB_0376 [moaD] binds AzCIB_0882 [moeB]/AzCIB_3359 [moeB].
- AzCIB_1856 [moaD]/AzCIB_4510 [moaD]/AzCIB_0376 [moaD] activates AzCIB_1855 [MOCS2B].
- AzCIB_2771 [iscS]/AzCIB_2772 [iscS] activates AzCIB_0882 [moeB]/AzCIB_3359 [moeB].

Genes:
- AzCIB_2771: cysteine desulfurase [K04487; EC 2.8.1.7]
- AzCIB_2772: cysteine desulfurase [K04487; EC 2.8.1.7]
- AzCIB_3300: thiosulfate sulfurtransferase [K01011; EC 2.8.1.1, 2.8.1.2]
- AzCIB_1111: SirA family protein [K04085; EC 2.8.1.-]
- AzCIB_0908: tRNA-specific 2-thiouridylase MnmA [K00566; EC 2.8.1.13]
- AzCIB_1855: molybdenum cofactor biosynthesis protein E [K03635; EC 2.8.1.12]
- AzCIB_2817: molybdenum cofactor biosynthesis protein A [K03639; EC 4.1.99.22]
- AzCIB_1856: molybdopterin (MPT) converting factor, subunit 1 [K03636]
- AzCIB_4510: MoaD family protein [K03636]
- AzCIB_0376: thiamine S protein [K03636]
- AzCIB_0882: adenylyltransferase [K21029; EC 2.7.7.80]
- AzCIB_3359: hypothetical protein [K21029; EC 2.7.7.80]
- AzCIB_1109: molybdenum cofactor biosynthesis protein C [K03637; EC 4.6.1.17]
- AzCIB_0893: molybdenum cofactor biosynthesis protein [K03831; EC 2.7.7.75]
- AzCIB_3469: thiamine biosynthesis protein [K03154]
- AzCIB_3855: thiamine biosynthesis protein [K03154]
- AzCIB_4395: thiamine biosynthesis protein [K03154]
